AGORA2 Blautia sp YL58: Peptide metabolism
Organism: Blautia sp YL58
18 reactions and 5 genes.

reaction | equation | compartment | EC | gene rule | PMID
ALAASP1c: Hydrolysis of L-alanyl-L-aspartate | L-alanyl-L-aspartate + Water <-> L-alanine + L-aspartate | cytosol | 3.4.11.23 | (A4V09_RS13335 or A4V09_RS15710) or (A4V09_RS15980 or A4V09_RS24045) or A4V09_RS06185 | -
ALAGLN1c: Hydrolysis of L-alanyl-L-glutamine | L-alanyl-L-glutamine + Water <-> L-alanine + L-glutamine | cytosol | 3.4.11.23 | (A4V09_RS13335 or A4V09_RS15710) or (A4V09_RS15980 or A4V09_RS24045) or A4V09_RS06185 | -
ALAGLU1c: Hydrolysis of L-alanyl-L-glutamate | L-alanyl-L-glutamate + Water <-> L-alanine + L-glutamate | cytosol | 3.4.11.23 | (A4V09_RS15710 or A4V09_RS13335) or (A4V09_RS15980 or A4V09_RS24045) or A4V09_RS06185 | -
ALAGLY1c: Hydrolysis of L-alanylglycine | L-alanylglycine + Water <-> L-alanine + Glycine | cytosol | 3.4.11.23 | (A4V09_RS15710 or A4V09_RS13335) or (A4V09_RS24045 or A4V09_RS15980) or A4V09_RS06185 | -
ALAHIS1c: Hydrolysis of L-alanyl-L-histidine | L-alanyl-L-histidine + Water <-> L-alanine + L-histidine | cytosol | 3.4.11.23 | (A4V09_RS15710 or A4V09_RS13335) or (A4V09_RS15980 or A4V09_RS24045) or A4V09_RS06185 | -
ALALEU1c: Hydrolysis of L-alanyl-L-leucine | L-alanyl-L-leucine + Water <-> L-alanine + L-leucine | cytosol | 3.4.11.23 | (A4V09_RS15710 or A4V09_RS13335) or (A4V09_RS15980 or A4V09_RS24045) or A4V09_RS06185 | -
ALATHR1c: Hydrolysis of L-alanyl-L-threonine | L-alanyl-L-threonine + Water <-> L-alanine + L-threonine | cytosol | 3.4.11.23 | (A4V09_RS13335 or A4V09_RS15710) or (A4V09_RS24045 or A4V09_RS15980) or A4V09_RS06185 | -
METALA1c: Hydrolysis of L-methionyl-L-alanine | Water + L-methionyl-L-alanine <-> L-alanine + L-methionine | cytosol | 3.4.11.23 | (A4V09_RS15710 or A4V09_RS13335) or (A4V09_RS24045 or A4V09_RS15980) or A4V09_RS06185 | -
GLYMET1c: Hydrolysis of Glycyl-L-methionine | Glycyl-L-methionine + Water <-> Glycine + L-methionine | cytosol | 3.4.11.23 | (A4V09_RS15710 or A4V09_RS13335) or (A4V09_RS24045 or A4V09_RS15980) or A4V09_RS06185 | -
GLYASN1c: Hydrolysis of Glycyl-L-asparagine | Glycyl-L-asparagine + Water <-> L-asparagine + Glycine | cytosol | 3.4.11.23 | (A4V09_RS15710 or A4V09_RS13335) or (A4V09_RS15980 or A4V09_RS24045) or A4V09_RS06185 | -
GLYASP1c: Hydrolysis of Glycyl-L-aspartate | Glycyl-L-aspartate + Water <-> L-aspartate + Glycine | cytosol | 3.4.11.23 | (A4V09_RS15710 or A4V09_RS13335) or (A4V09_RS24045 or A4V09_RS15980) or A4V09_RS06185 | -
GLYGLN1c: Hydrolysis of Glycyl-L-glutamine | Glycyl-L-glutamine + Water <-> L-glutamine + Glycine | cytosol | 3.4.11.23 | (A4V09_RS13335 or A4V09_RS15710) or (A4V09_RS15980 or A4V09_RS24045) or A4V09_RS06185 | -
GLYGLU1c: Hydrolysis of Glycyl-L-glutamate | Glycyl-L-glutamate + Water <-> L-glutamate + Glycine | cytosol | 3.4.11.23 | (A4V09_RS15710 or A4V09_RS13335) or (A4V09_RS24045 or A4V09_RS15980) or A4V09_RS06185 | -
GLYLEUHYDROc: Hydrolysis of Glycylleucine | Glycylleucine + Water <-> Glycine + L-leucine | cytosol | 3.4.11.2 | (A4V09_RS15710 or A4V09_RS13335) or (A4V09_RS24045 or A4V09_RS15980) or A4V09_RS06185 | -
GLYPHEHYc: Hydrolysis of Glycylphenylalanine | Glycylphenylalanine + Water <-> Glycine + L-phenylalanine | cytosol | 3.4.11.2 | (A4V09_RS13335 or A4V09_RS15710) or (A4V09_RS15980 or A4V09_RS24045) or A4V09_RS06185 | -
GLYPROPRO1c: Hydrolysis of Prolylglycine | Glycylproline + Water <-> Glycine + L-proline | cytosol | 3.4.13.18 | (A4V09_RS15710 or A4V09_RS13335) or (A4V09_RS15980 or A4V09_RS24045) or A4V09_RS06185 | -
GLYTYR1c: Hydrolysis of Glycyl-L-tyrosine | Glycyl-L-tyrosine + Water <-> Glycine + L-tyrosine | cytosol | 3.4.11.23 | (A4V09_RS13335 or A4V09_RS15710) or (A4V09_RS24045 or A4V09_RS15980) or A4V09_RS06185 | -
AMPTASEGC: Gly-Cys aminopeptidase | Gly-Cys + Water -> L-cysteine + Glycine | cytosol | - | (A4V09_RS13335 or A4V09_RS15710) or (A4V09_RS24045 or A4V09_RS15980) or A4V09_RS06185 | -